Phosphatidylcholine Biosynthesis PC(20:1(11Z)/18:3(6Z,9Z,12Z)) (PW132713)

Organism: Mus musculus
Category: Metabolic
Propagated by homology from PW015472

Description
Phosphatidylcholines (PC) are a class of phospholipids that incorporate a phosphocholine headgroup into a diacylglycerol backbone. They are the most abundant phospholipid in eukaryotic cell membranes and has both structural and signalling roles. In eukaryotes, there exist two phosphatidylcholine biosynthesis pathways: the Kennedy pathway and the methylation pathway. The Kennedy pathway begins with the direct phosphorylation of free choline into phosphocholine followed by conversion into CDP-choline and subsequently phosphatidylcholine. It is the major synthesis route in animals. The methylation pathway involves the 3 successive methylations of phosphatidylethanolamine to form phosphatidylcholine. The first reaction of the Kennedy pathway involves the cytosol-localized enzyme choline/ethanolamine kinase catalyzing the conversion of choline into phosphocholine. Second, choline-phosphate cytidylyltransferase, localized to the endoplasmic reticulum membrane, catalyzes the conversion of phosphocholine to CDP-choline. Last, choline/ethanolaminephosphotransferase catalyzes phosphatidylcholine biosynthesis from CDP-choline. It requires either magnesium or manganese ions as cofactors. A parallel Kennedy pathway forms phosphatidylethanolamine from ethanolamine - the only difference being a different enzyme, ethanolamine-phosphate cytidylyltransferase, catalyzing the second step. Phosphatidylethanolamine is also synthesized from phosphatidylserine in the mitochondrial membrane by phosphatidylserine decarboxylase. Phosphatidylethanolamine funnels into the methylation pathway in which phosphatidylethanolamine N-methyltransferase (PEMT) then catalyzes three sequential N-methylation steps to convert phosphatidylethanolamine to phosphatidylcholine. PEMT uses S-adenosyl-L-methionine as a methyl donor.

Reactions among these elements
1. Ethanolamine + Adenosine triphosphate => O-Phosphoethanolamine + Adenosine diphosphate + Hydrogen Ion; enzyme: Choline/ethanolamine kinase (Chka)
2. Cytidine triphosphate + O-Phosphoethanolamine => Pyrophosphate + CDP-ethanolamine; enzyme: Ethanolamine-phosphate cytidylyltransferase (Pcyt2)
3. CDP-ethanolamine + DG(20:1(11Z)/18:3(6Z,9Z,12Z)/0:0) => Cytidine monophosphate + PE(20:1(11Z)/18:3(6Z,9Z,12Z)); enzyme: Choline/ethanolaminephosphotransferase
4. S-Adenosylmethionine + PE(20:1(11Z)/18:3(6Z,9Z,12Z)) => S-Adenosylhomocysteine + PE-NMe(20:1(11Z)/18:3(6Z,9Z,12Z)); enzyme: Phosphatidylethanolamine N-methyltransferase
5. PE-NMe(20:1(11Z)/18:3(6Z,9Z,12Z)) + S-Adenosylmethionine => PE-NMe2(20:1(11Z)/18:3(6Z,9Z,12Z)) + S-Adenosylhomocysteine; enzyme: Phosphatidylethanolamine N-methyltransferase
6. S-Adenosylmethionine + PE-NMe2(20:1(11Z)/18:3(6Z,9Z,12Z)) => S-Adenosylhomocysteine + PC(20:1(11Z)/18:3(6Z,9Z,12Z)); enzyme: Phosphatidylethanolamine N-methyltransferase
7. Choline + Adenosine triphosphate => Phosphorylcholine + Adenosine diphosphate; enzyme: Choline/ethanolamine kinase (Chka)
8. Phosphorylcholine + Cytidine triphosphate + Hydrogen Ion => CDP-Choline + Pyrophosphate; enzyme: Choline-phosphate cytidylyltransferase (Pcyt1a)
9. CDP-Choline + DG(20:1(11Z)/18:3(6Z,9Z,12Z)/0:0) => Cytidine monophosphate + Hydrogen Ion + PC(20:1(11Z)/18:3(6Z,9Z,12Z)); enzyme: Choline/ethanolaminephosphotransferase
10. PS(20:1(11Z)/18:3(6Z,9Z,12Z)) => PE(20:1(11Z)/18:3(6Z,9Z,12Z)) + Carbon dioxide; enzyme: Phosphatidylserine decarboxylase

Proteins
Ethanolamine-phosphate cytidylyltransferase (Pcyt2, Q922E4); Phosphatidylethanolamine N-methyltransferase (Pemt, Q61907); Phosphatidylethanolamine N-methyltransferase (Pemt, Q8R0I1); Choline-phosphate cytidylyltransferase; Choline/ethanolamine kinase; Choline/EthanolaminePhosphoTransferase

Genes in the diagram
Chka, Cept1

Metabolites
Adenosine diphosphate; Adenosine triphosphate; Carbon dioxide; CDP-Choline; CDP-ethanolamine; Choline; Cytidine monophosphate; Cytidine triphosphate; DG(20:1(11Z)/18:3(6Z,9Z,12Z)/0:0); Ethanolamine; Hydrogen Ion; O-Phosphoethanolamine; PC(20:1(11Z)/18:3(6Z,9Z,12Z)); PE(20:1(11Z)/18:3(6Z,9Z,12Z)); PE-NMe(20:1(11Z)/18:3(6Z,9Z,12Z)); PE-NMe2(20:1(11Z)/18:3(6Z,9Z,12Z)); Phosphorylcholine; PS(20:1(11Z)/18:3(6Z,9Z,12Z)); Pyrophosphate; S-Adenosylhomocysteine; S-Adenosylmethionine